A KEGG organism pathway
Organism: Brevundimonas sp. SGAir0440 (Prokaryotes > Bacteria > Alphaproteobacteria > Brevundimonas)
The steps and any description are KEGG's general ones. This genome's genes are matched to them by orthology.

Reaction sequence 1:
1) ADP => dADP. dADP + Thioredoxin disulfide + H2O <=> Thioredoxin + ADP (R02017, EC 1.17.4.1). Catalysed by ribonucleoside-diphosphate reductase alpha chain: E7T10_01095, E7T10_08035; ribonucleoside-diphosphate reductase beta chain: E7T10_01175.
2) dADP <=> dATP. ATP + dADP <=> ADP + dATP (R01137, EC 2.7.4.6). Catalysed by nucleoside-diphosphate kinase: E7T10_07830.
3) New starting compound: GDP => dGDP. dGDP + Thioredoxin disulfide + H2O <=> GDP + Thioredoxin (R02019, EC 1.17.4.1). Catalysed by ribonucleoside-diphosphate reductase alpha chain: E7T10_01095, E7T10_08035; ribonucleoside-diphosphate reductase beta chain: E7T10_01175.
4) dGDP <=> dGTP. ATP + dGDP <=> ADP + dGTP (R01857, EC 2.7.4.6). Catalysed by nucleoside-diphosphate kinase: E7T10_07830.
5) New starting compound: CDP => dCDP. dCDP + Thioredoxin disulfide + H2O <=> Thioredoxin + CDP (R02024, EC 1.17.4.1). Catalysed by ribonucleoside-diphosphate reductase alpha chain: E7T10_01095, E7T10_08035; ribonucleoside-diphosphate reductase beta chain: E7T10_01175.
6) dCDP <=> dCTP. ATP + dCDP <=> ADP + dCTP (R02326, EC 2.7.4.6). Catalysed by nucleoside-diphosphate kinase: E7T10_07830.
7) New starting compound: UDP <=> dUDP. dUDP + Thioredoxin disulfide + H2O <=> Thioredoxin + UDP (R02018, EC 1.17.4.1). Catalysed by ribonucleoside-diphosphate reductase alpha chain: E7T10_01095, E7T10_08035; ribonucleoside-diphosphate reductase beta chain: E7T10_01175.
8) dUDP <=> dUTP. ATP + dUDP <=> ADP + dUTP (R02331, EC 2.7.4.6). Catalysed by nucleoside-diphosphate kinase: E7T10_07830.

Reaction sequence 2:
1) UDP <=> dUDP. Reaction R02018 (E7T10_01095, E7T10_08035, E7T10_01175), as in step 7 of reaction sequence 1.
2) dUDP <=> dUTP. Reaction R02331 (E7T10_07830), as in step 8 of reaction sequence 1.
3) dUTP => dUMP. dUTP + H2O <=> dUMP + Diphosphate (R02100, EC 3.6.1.23). Catalysed by dUTP diphosphatase: E7T10_01850.
4) dUMP => dTMP. dUMP + 5,10-Methylenetetrahydrofolate <=> Dihydrofolate + dTMP (R02101, EC 2.1.1.45). Catalysed by thymidylate synthase: E7T10_09995.
5) dTMP => dTDP. ATP + dTMP <=> ADP + dTDP (R02094, EC 2.7.4.9). Catalysed by dTMP kinase: E7T10_10320.
6) dTDP <=> dTTP. ATP + dTDP <=> ADP + dTTP (R02093, EC 2.7.4.6). Catalysed by nucleoside-diphosphate kinase: E7T10_07830.

Reaction sequence 3:
1) IMP => Xanthosine 5'-phosphate. IMP + NAD+ + H2O <=> Xanthosine 5'-phosphate + NADH + H+ (R01130, EC 1.1.1.205). Catalysed by IMP dehydrogenase: guaB (E7T10_12275).
2) Xanthosine 5'-phosphate => GMP. ATP + Xanthosine 5'-phosphate + Ammonia <=> AMP + Diphosphate + GMP (R01230, EC 6.3.5.2). Catalysed by GMP synthase (glutamine-hydrolysing): guaA (E7T10_12255). Alternatively: ATP + Xanthosine 5'-phosphate + L-Glutamine + H2O <=> AMP + Diphosphate + GMP + L-Glutamate (R01231, EC 6.3.5.2). Catalysed by GMP synthase (glutamine-hydrolysing): guaA.
3) GMP <=> GDP. ATP + GMP <=> ADP + GDP (R00332, EC 2.7.4.8). Catalysed by guanylate kinase: E7T10_08745.
4) GDP <=> GTP. ATP + GDP <=> ADP + GTP (R00330, EC 2.7.4.6). Catalysed by nucleoside-diphosphate kinase: E7T10_07830.

Reaction sequence 4:
1) IMP => N6-(1,2-Dicarboxyethyl)-AMP. GTP + IMP + L-Aspartate <=> GDP + Orthophosphate + N6-(1,2-Dicarboxyethyl)-AMP (R01135, EC 6.3.4.4). Catalysed by adenylosuccinate synthase: E7T10_05730.
2) N6-(1,2-Dicarboxyethyl)-AMP => AMP. N6-(1,2-Dicarboxyethyl)-AMP <=> Fumarate + AMP (R01083, EC 4.3.2.2). Catalysed by adenylosuccinate lyase: E7T10_13760.
3) AMP <=> ADP. ATP + AMP <=> 2 ADP (R00127, EC 2.7.4.3). Catalysed by adenylate kinase: E7T10_11275.
4) ADP <=> ATP. ATP + NDP <=> ADP + Nucleoside triphosphate (R00331, EC 2.7.4.6). Catalysed by nucleoside-diphosphate kinase: E7T10_07830.

Reaction sequence 5 (genes listed for only part of it):
1) AMP => IMP. Reaction R00181. No gene is listed for this step.
2) IMP => Inosine. IMP + H2O <=> Inosine + Orthophosphate (R01126, EC 3.1.3.5). Catalysed by 5'/3'-nucleotidase: surE (E7T10_10425).
3) From the substrate of step 1: AMP => Adenosine. AMP + H2O <=> Adenosine + Orthophosphate (R00183, EC 3.1.3.5). Catalysed by 5'/3'-nucleotidase: surE.
4) Adenosine => Inosine. Adenosine + H2O <=> Inosine + Ammonia (R01560, EC 3.5.4.4). Catalysed by purine-nucleoside/S-methyl-5'-thioadenosine phosphorylase / adenosine deaminase: pgeF (E7T10_05940).
5) Inosine <=> Hypoxanthine. Inosine + Orthophosphate <=> Hypoxanthine + alpha-D-Ribose 1-phosphate (R01863, EC 2.4.2.1). Catalysed by purine-nucleoside/S-methyl-5'-thioadenosine phosphorylase / adenosine deaminase: pgeF.
6) Hypoxanthine => Xanthine. Reaction R01768 or R01769. No gene is listed for this step.
7) Xanthine => Urate. Reaction R02103 or R02107. No gene is listed for this step.

Reaction sequence 6 (genes listed for only part of it):
1) UMP <=> UDP. ATP + UMP <=> ADP + UDP (R00158, EC 2.7.4.22). Catalysed by uridylate kinase: E7T10_09255.
2) UDP <=> UTP. ATP + UDP <=> ADP + UTP (R00156, EC 2.7.4.6). Catalysed by nucleoside-diphosphate kinase: E7T10_07830.
3) UTP => CTP. Reaction R00571 or R00573. No gene is listed for this step.
4) CTP <=> CDP. ATP + CDP <=> ADP + CTP (R00570, EC 2.7.4.6). Catalysed by nucleoside-diphosphate kinase: E7T10_07830.

Reaction sequence 7 (genes listed for only part of it):
1) GMP => Guanosine. GMP + H2O <=> Guanosine + Orthophosphate (R01227, EC 3.1.3.5). Catalysed by 5'/3'-nucleotidase: surE.
2) Guanosine <=> Guanine. Guanosine + Orthophosphate <=> Guanine + alpha-D-Ribose 1-phosphate (R02147, EC 2.4.2.1). Catalysed by purine-nucleoside/S-methyl-5'-thioadenosine phosphorylase / adenosine deaminase: pgeF.
3) Guanine => Xanthine. Reaction R01676. No gene is listed for this step.
4) Xanthine => Urate. Reaction R02103 or R02107. No gene is listed for this step.

Further reactions:
AMP => Adenine. AMP + H2O <=> Adenine + D-Ribose 5-phosphate (R00182, EC 3.2.2.4). Catalysed by AMP nucleosidase: E7T10_00785.
Adenine => Hypoxanthine. Adenine + H2O <=> Hypoxanthine + Ammonia (R01244, EC 3.5.4.2). Catalysed by adenine deaminase: E7T10_06495.
Hypoxanthine => IMP. IMP + Diphosphate <=> Hypoxanthine + 5-Phospho-alpha-D-ribose 1-diphosphate (R01132, EC 2.4.2.8). Catalysed by hypoxanthine phosphoribosyltransferase: E7T10_03885.
dGTP => Deoxyguanosine. dGTP + H2O <=> Deoxyguanosine + Triphosphate (R01856, EC 3.1.5.1). Catalysed by dGTPase: E7T10_06375.
dGMP => Deoxyguanosine. dGMP + H2O <=> Deoxyguanosine + Orthophosphate (R01968, EC 3.1.3.5, 3.1.3.89). Catalysed by 5'/3'-nucleotidase: surE; 5'-nucleotidase: E7T10_08460.
Guanine => GMP. GMP + Diphosphate <=> Guanine + 5-Phospho-alpha-D-ribose 1-diphosphate (R01229, EC 2.4.2.8). Catalysed by hypoxanthine phosphoribosyltransferase: E7T10_03885.
dGMP <=> dGDP. ATP + dGMP <=> ADP + dGDP (R02090, EC 2.7.4.8). Catalysed by guanylate kinase: E7T10_08745.
UMP => Uridine. UMP + H2O <=> Uridine + Orthophosphate (R00963, EC 3.1.3.5). Catalysed by 5'/3'-nucleotidase: surE.
Uridine => UMP. ATP + Uridine <=> ADP + UMP (R00964, EC 2.7.1.48). Catalysed by uridine kinase: E7T10_08090.
Uridine => UMP. GTP + Uridine <=> GDP + UMP (R00968, EC 2.7.1.48). Catalysed by uridine kinase: E7T10_08090.
CMP => Cytidine. CMP + H2O <=> Cytidine + Orthophosphate (R00511, EC 3.1.3.5). Catalysed by 5'/3'-nucleotidase: surE.
Cytidine => CMP. ATP + Cytidine <=> ADP + CMP (R00513, EC 2.7.1.48). Catalysed by uridine kinase: E7T10_08090.
CMP <=> CDP. ATP + CMP <=> ADP + CDP (R00512, EC 2.7.4.25). Catalysed by CMP/dCMP kinase: E7T10_04845.
Cytidine => CMP. GTP + Cytidine <=> GDP + CMP (R00517, EC 2.7.1.48). Catalysed by uridine kinase: E7T10_08090.
dUMP => dUDP. ATP + dUMP <=> ADP + dUDP (R02098, EC 2.7.4.9). Catalysed by dTMP kinase: E7T10_10320.
dUMP => Deoxyuridine. dUMP + H2O <=> Deoxyuridine + Orthophosphate (R02102, EC 3.1.3.5, 3.1.3.89). Catalysed by 5'/3'-nucleotidase: surE; 5'-nucleotidase: E7T10_08460.
dCMP => Deoxycytidine. dCMP + H2O <=> Deoxycytidine + Orthophosphate (R01664, EC 3.1.3.5, 3.1.3.89). Catalysed by 5'/3'-nucleotidase: surE; 5'-nucleotidase: E7T10_08460.
dCMP <=> dCDP. ATP + dCMP <=> ADP + dCDP (R01665, EC 2.7.4.25). Catalysed by CMP/dCMP kinase: E7T10_04845.
dCTP => dUTP. dCTP + H2O <=> dUTP + Ammonia (R02325, EC 3.5.4.13). Catalysed by dCTP deaminase: E7T10_03715.
dTMP => Thymidine. dTMP + H2O <=> Thymidine + Orthophosphate (R01569, EC 3.1.3.5, 3.1.3.89). Catalysed by 5'/3'-nucleotidase: surE; 5'-nucleotidase: E7T10_08460.
dTTP => dTMP. dTTP + H2O <=> dTMP + Diphosphate (R11323, EC 3.6.1.9, 3.6.1.-). Catalysed by nucleoside triphosphate diphosphatase: mazG (E7T10_10215); nucleoside triphosphate pyrophosphatase: E7T10_01665, maf (E7T10_08580).
Adenosine <=> Adenine. Adenosine + Orthophosphate <=> Adenine + alpha-D-Ribose 1-phosphate (R01561, EC 2.4.2.1). Catalysed by purine-nucleoside/S-methyl-5'-thioadenosine phosphorylase / adenosine deaminase: pgeF.
Xanthine => Xanthosine 5'-phosphate. Xanthosine 5'-phosphate + Diphosphate <=> Xanthine + 5-Phospho-alpha-D-ribose 1-diphosphate (R02142, EC 2.4.2.8). Catalysed by hypoxanthine phosphoribosyltransferase: E7T10_03885.
Xanthosine 5'-phosphate => Xanthosine. Xanthosine 5'-phosphate + H2O <=> Xanthosine + Orthophosphate (R02719, EC 3.1.3.5). Catalysed by 5'/3'-nucleotidase: surE.
ATP => AMP. ATP + H2O <=> AMP + Diphosphate (R00087, EC 3.6.1.9). Catalysed by nucleoside triphosphate diphosphatase: mazG.
GTP => GMP. GTP + H2O <=> GMP + Diphosphate (R00426, EC 3.6.1.9). Catalysed by nucleoside triphosphate diphosphatase: mazG.
UTP => UMP. UTP + H2O <=> UMP + Diphosphate (R00662, EC 3.6.1.9, 3.6.1.-). Catalysed by nucleoside triphosphate diphosphatase: mazG; nucleoside triphosphate pyrophosphatase: E7T10_01665, maf.
CTP => CMP. CTP + H2O <=> CMP + Diphosphate (R00515, EC 3.6.1.9, 3.6.1.-). Catalysed by nucleoside triphosphate diphosphatase: mazG; nucleoside triphosphate pyrophosphatase: E7T10_01665, maf.
XTP => Xanthosine 5'-phosphate. XTP + H2O <=> Xanthosine 5'-phosphate + Diphosphate (R02720, EC 3.6.1.66). Catalysed by XTP/dITP diphosphohydrolase: rdgB (E7T10_02860).
dIDP <=> dITP. ATP + dIDP <=> ADP + dITP (R03530, EC 2.7.4.6). Catalysed by nucleoside-diphosphate kinase: E7T10_07830.
dITP => 2'-Deoxyinosine 5'-phosphate. dITP + H2O <=> 2'-Deoxyinosine 5'-phosphate + Diphosphate (R03531, EC 3.6.1.66). Catalysed by XTP/dITP diphosphohydrolase: rdgB.
2'-Deoxyinosine 5'-phosphate => Deoxyinosine. 2'-Deoxyinosine 5'-phosphate + H2O <=> Deoxyinosine + Orthophosphate (R12958, EC 3.1.3.5, 3.1.3.89). Catalysed by 5'/3'-nucleotidase: surE; 5'-nucleotidase: E7T10_08460.
IDP <=> ITP. ATP + IDP <=> ADP + ITP (R00722, EC 2.7.4.6). Catalysed by nucleoside-diphosphate kinase: E7T10_07830.
dAMP <=> dADP. ATP + dAMP <=> ADP + dADP (R01547, EC 2.7.4.3). Catalysed by adenylate kinase: E7T10_11275.
dAMP => Deoxyadenosine. dAMP + H2O <=> Deoxyadenosine + Orthophosphate (R02088, EC 3.1.3.5, 3.1.3.89). Catalysed by 5'/3'-nucleotidase: surE; 5'-nucleotidase: E7T10_08460.

Name of this pathway: Nucleotide metabolism - Brevundimonas sp. SGAir0440
KEGG pathway brev01232
Class: Pathway map

Modules complete in this genome:
Adenine ribonucleotide biosynthesis, IMP => ADP,ATP (M00049)
Guanine ribonucleotide biosynthesis, IMP => GDP,GTP (M00050)
Deoxyribonucleotide biosynthesis, ADP/GDP/CDP/UDP => dATP/dGTP/dCTP/dUTP (M00053)
Pyrimidine deoxyribonucleotide biosynthesis, UDP => dTTP (M00938)
